EMBL GEMs Lactobacillus equicursoris DSM 19284 JCM 14600 CIP 110162: Butanoate metabolism
Organism: Lactobacillus equicursoris DSM 19284 JCM 14600 CIP 110162
3 reactions and 1 gene.
The model file names no subsystems; reactions are grouped by the subsystem or pathway that their identifiers have in BiGG, VMH, KEGG or MetaCyc, so a group may be only a fragment of its pathway.

reaction | equation | compartment | EC | gene rule | PMID
BUTKr: Butyrate kinase | ATP + Butyrate (n-C4:0) -> ADP + Butanoyl phosphate | cytosol | 2.7.2.7 | - | -
PBUTT: Phosphate butyryltransferase | Butanoyl-CoA + Phosphate <-> CoA + Butanoyl phosphate | cytosol | 2.3.1.19 | WP_008461735.1 | -
HCO3E: HCO3 equilibration reaction | CO2 + H2O <-> H+ + Bicarbonate | cytosol | 4.2.1.1 | none (spontaneous) | -